EMBL GEMs Prevotella micans DSM 21469 JCM 16134: Cell Envelope Biosynthesis
Organism: Prevotella micans DSM 21469 JCM 16134
101 reactions and 29 genes.
The model file names no subsystems; reactions are grouped by the subsystem or pathway that their identifiers have in BiGG, VMH, KEGG or MetaCyc, so a group may be only a fragment of its pathway.

1. 3-oxoacyl-[acyl-carrier-protein] reductase (n-C4:0), EC 1.1.1.100
   Acetoacetyl-ACP + H+ + Nicotinamide adenine dinucleotide phosphate - reduced <-> (3R)-3-Hydroxyacyl-[acyl-carrier protein] + Nicotinamide adenine dinucleotide phosphate  (cytosol)
   Genes: WP_006951181.1 or WP_006951301.1 or WP_006951961.1

2. 3-hydroxyacyl-[acyl-carrier-protein] dehydratase (n-C4:0), EC 4.2.1.58
   (3R)-3-Hydroxyacyl-[acyl-carrier protein] -> But-2-enoyl-[acyl-carrier protein] + H2O  (cytosol)

3. Enoyl-[acyl-carrier-protein] reductase (NADH) (n-C4:0), EC 2.3.1.-
   But-2-enoyl-[acyl-carrier protein] + H+ + Nicotinamide adenine dinucleotide - reduced -> Butyryl-ACP (n-C4:0ACP) + Nicotinamide adenine dinucleotide  (cytosol)

4. 3-oxoacyl-[acyl-carrier-protein] synthase (n-C6:0), EC 2.3.1.86
   Butyryl-ACP (n-C4:0ACP) + H+ + Malonyl-[acyl-carrier protein] -> 3-Oxohexanoyl-[acyl-carrier protein] + Acyl carrier protein + CO2  (cytosol)
   Genes: WP_006951294.1 or WP_006951300.1 or WP_006952982.1 or WP_006953206.1

5. 3-oxoacyl-[acyl-carrier-protein] reductase (n-C6:0), EC 2.3.1.86
   3-Oxohexanoyl-[acyl-carrier protein] + H+ + Nicotinamide adenine dinucleotide phosphate - reduced <-> (R)-3-Hydroxyhexanoyl-[acyl-carrier protein] + Nicotinamide adenine dinucleotide phosphate  (cytosol)
   Genes: WP_006951181.1 or WP_006951301.1 or WP_006951961.1

6. 3-hydroxyacyl-[acyl-carrier-protein] dehydratase (n-C6:0), EC 4.2.1.59
   (R)-3-Hydroxyhexanoyl-[acyl-carrier protein] -> H2O + Trans-Hex-2-enoyl-[acyl-carrier protein]  (cytosol)

7. Enoyl-[acyl-carrier-protein] reductase (NADH) (n-C6:0), EC 2.3.1.-
   H+ + Nicotinamide adenine dinucleotide - reduced + Trans-Hex-2-enoyl-[acyl-carrier protein] -> Hexanoyl-ACP (n-C6:0ACP) + Nicotinamide adenine dinucleotide  (cytosol)

8. 3-oxoacyl-[acyl-carrier-protein] synthase (n-C8:0), EC 2.3.1.86
   H+ + Hexanoyl-ACP (n-C6:0ACP) + Malonyl-[acyl-carrier protein] -> 3-Oxooctanoyl-[acyl-carrier protein] + Acyl carrier protein + CO2  (cytosol)
   Genes: WP_006951294.1 or WP_006951300.1 or WP_006952982.1 or WP_006953206.1

9. 3-oxoacyl-[acyl-carrier-protein] reductase (n-C8:0), EC 2.3.1.86
   3-Oxooctanoyl-[acyl-carrier protein] + H+ + Nicotinamide adenine dinucleotide phosphate - reduced <-> (R)-3-Hydroxyoctanoyl-[acyl-carrier protein] + Nicotinamide adenine dinucleotide phosphate  (cytosol)
   Genes: WP_006951181.1 or WP_006951301.1 or WP_006951961.1

10. 3-hydroxyacyl-[acyl-carrier-protein] dehydratase (n-C8:0), EC 4.2.1.59
   (R)-3-Hydroxyoctanoyl-[acyl-carrier protein] -> H2O + Trans-Oct-2-enoyl-[acyl-carrier protein]  (cytosol)

11. Enoyl-[acyl-carrier-protein] reductase (NADPH) (n-C8:0), EC 2.3.1.86
   H+ + Nicotinamide adenine dinucleotide phosphate - reduced + Trans-Oct-2-enoyl-[acyl-carrier protein] -> Nicotinamide adenine dinucleotide phosphate + Octanoyl-ACP (n-C8:0ACP)  (cytosol)

12. 3-oxoacyl-[acyl-carrier-protein] synthase (n-C10:0), EC 2.3.1.86
   H+ + Malonyl-[acyl-carrier protein] + Octanoyl-ACP (n-C8:0ACP) -> 3-Oxodecanoyl-[acyl-carrier protein] + Acyl carrier protein + CO2  (cytosol)
   Genes: WP_006951294.1 or WP_006951300.1 or WP_006952982.1 or WP_006953206.1

13. 3-oxoacyl-[acyl-carrier-protein] reductase (n-C10:0), EC 2.3.1.86
   3-Oxodecanoyl-[acyl-carrier protein] + H+ + Nicotinamide adenine dinucleotide phosphate - reduced <-> (R)-3-Hydroxydecanoyl-[acyl-carrier protein] + Nicotinamide adenine dinucleotide phosphate  (cytosol)
   Genes: WP_006951181.1 or WP_006951301.1 or WP_006951961.1

14. 3-hydroxyacyl-[acyl-carrier-protein] dehydratase (n-C10:0), EC 4.2.1.59
   (R)-3-Hydroxydecanoyl-[acyl-carrier protein] -> H2O + Trans-Dec-2-enoyl-[acyl-carrier protein]  (cytosol)

15. Trans-2-decenoyl-ACP isomerase
   Trans-Dec-2-enoyl-[acyl-carrier protein] <-> Cis-dec-3-enoyl-[acyl-carrier protein] (n-C10:1)  (cytosol)

16. 3-oxoacyl-[acyl-carrier-protein] synthase (n-C12:1), EC 2.3.1.41
   Cis-dec-3-enoyl-[acyl-carrier protein] (n-C10:1) + H+ + Malonyl-[acyl-carrier protein] -> 3-oxo-cis-dodec-5-enoyl-[acyl-carrier protein] + Acyl carrier protein + CO2  (cytosol)
   Genes: WP_006951294.1 or WP_006951300.1 or WP_006952982.1 or WP_006953206.1

17. 3-oxoacyl-[acyl-carrier-protein] reductase (n-C12:1), EC 1.1.1.100
   3-oxo-cis-dodec-5-enoyl-[acyl-carrier protein] + H+ + Nicotinamide adenine dinucleotide phosphate - reduced -> (R)-3-hydroxy-cis-dodec-5-enoyl-[acyl-carrier protein] + Nicotinamide adenine dinucleotide phosphate  (cytosol)
   Genes: WP_006951181.1 or WP_006951301.1 or WP_006951961.1

18. 3-hydroxyacyl-[acyl-carrier-protein] dehydratase (n-C12:1), EC 4.2.1.61
   (R)-3-hydroxy-cis-dodec-5-enoyl-[acyl-carrier protein] -> H2O + Trans-3-cis-5-dodecenoyl-[acyl-carrier protein]  (cytosol)

19. Enoyl-[acyl-carrier-protein] reductase (NADH) (n-C12:1), EC 1.3.1.9
   H+ + Nicotinamide adenine dinucleotide - reduced + Trans-3-cis-5-dodecenoyl-[acyl-carrier protein] -> Cis-dodec-5-enoyl-[acyl-carrier protein] (n-C12:1) + Nicotinamide adenine dinucleotide  (cytosol)

20. 3-oxoacyl-[acyl-carrier-protein] synthase (n-C14:1), EC 2.3.1.41
   Cis-dodec-5-enoyl-[acyl-carrier protein] (n-C12:1) + H+ + Malonyl-[acyl-carrier protein] -> 3-oxo-cis-myristol-7-eoyl-[acyl-carrier protein] + Acyl carrier protein + CO2  (cytosol)
   Genes: WP_006951294.1 or WP_006951300.1 or WP_006952982.1 or WP_006953206.1

21. 3-oxoacyl-[acyl-carrier-protein] reductase (n-C14:1), EC 1.1.1.100
   3-oxo-cis-myristol-7-eoyl-[acyl-carrier protein] + H+ + Nicotinamide adenine dinucleotide phosphate - reduced -> (R)-3-hydroxy-cis-myristol-7-eoyl-[acyl-carrier protein] + Nicotinamide adenine dinucleotide phosphate  (cytosol)
   Genes: WP_006951181.1 or WP_006951301.1 or WP_006951961.1

22. 3-hydroxyacyl-[acyl-carrier-protein] dehydratase (n-C14:1), EC 4.2.1.61
   (R)-3-hydroxy-cis-myristol-7-eoyl-[acyl-carrier protein] -> H2O + Trans-3-cis-7-myristoleoyl-[acyl-carrier protein]  (cytosol)

23. Enoyl-[acyl-carrier-protein] reductase (NADH) (n-C14:1), EC 1.3.1.9
   H+ + Nicotinamide adenine dinucleotide - reduced + Trans-3-cis-7-myristoleoyl-[acyl-carrier protein] -> Nicotinamide adenine dinucleotide + Cis-tetradec-7-enoyl-[acyl-carrier protein] (n-C14:1)  (cytosol)

24. 3-oxoacyl-[acyl-carrier-protein] synthase (n-C16:1), EC 2.3.1.41
   H+ + Malonyl-[acyl-carrier protein] + Cis-tetradec-7-enoyl-[acyl-carrier protein] (n-C14:1) -> 3-oxo-cis-palm-9-eoyl-[acyl-carrier protein] + Acyl carrier protein + CO2  (cytosol)
   Genes: WP_006951294.1 or WP_006951300.1 or WP_006952982.1 or WP_006953206.1

25. 3-oxoacyl-[acyl-carrier-protein] reductase (n-C16:1), EC 1.1.1.100
   3-oxo-cis-palm-9-eoyl-[acyl-carrier protein] + H+ + Nicotinamide adenine dinucleotide phosphate - reduced -> (R)-3-hydroxy-cis-palm-9-eoyl-[acyl-carrier protein] + Nicotinamide adenine dinucleotide phosphate  (cytosol)
   Genes: WP_006951181.1 or WP_006951301.1 or WP_006951961.1

26. 3-hydroxyacyl-[acyl-carrier-protein] dehydratase (n-C16:1), EC 4.2.1.61
   (R)-3-hydroxy-cis-palm-9-eoyl-[acyl-carrier protein] -> H2O + Trans-3-cis-9-palmitoleoyl-[acyl-carrier protein]  (cytosol)

27. Enoyl-[acyl-carrier-protein] reductase (NADPH) (n-C16:1), EC 1.3.1.10
   H+ + Nicotinamide adenine dinucleotide phosphate - reduced + Trans-3-cis-9-palmitoleoyl-[acyl-carrier protein] -> Cis-hexadec-9-enoyl-[acyl-carrier protein] (n-C16:1) + Nicotinamide adenine dinucleotide phosphate  (cytosol)

28. 3-oxoacyl-[acyl-carrier-protein] synthase (n-C18:1), EC 2.3.1.179
   H+ + Cis-hexadec-9-enoyl-[acyl-carrier protein] (n-C16:1) + Malonyl-[acyl-carrier protein] -> 3-oxo-cis-vacc-11-enoyl-[acyl-carrier protein] + Acyl carrier protein + CO2  (cytosol)
   Genes: WP_006951294.1 or WP_006951300.1 or WP_006952982.1 or WP_006953206.1

29. 3-oxoacyl-[acyl-carrier-protein] reductase (n-C18:1), EC 1.1.1.100
   3-oxo-cis-vacc-11-enoyl-[acyl-carrier protein] + H+ + Nicotinamide adenine dinucleotide phosphate - reduced -> (R)-3-hydroxy-cis-vacc-11-enoyl-[acyl-carrier protein] + Nicotinamide adenine dinucleotide phosphate  (cytosol)
   Genes: WP_006951181.1 or WP_006951301.1 or WP_006951961.1

30. 3-hydroxyacyl-[acyl-carrier-protein] dehydratase (n-C18:1), EC 4.2.1.61
   (R)-3-hydroxy-cis-vacc-11-enoyl-[acyl-carrier protein] -> H2O + Trans-3-cis-11-vacceoyl-[acyl-carrier protein]  (cytosol)

31. Enoyl-[acyl-carrier-protein] reductase (NADH) (n-C18:1), EC 1.3.1.9
   H+ + Nicotinamide adenine dinucleotide - reduced + Trans-3-cis-11-vacceoyl-[acyl-carrier protein] -> Nicotinamide adenine dinucleotide + Cis-octadec-11-enoyl-[acyl-carrier protein] (n-C18:1)  (cytosol)

32. Acyl-[acyl-carrier-protein] synthetase (n-C14:0), EC 6.2.1.20
   Acyl carrier protein + ATP + Tetradecanoate (n-C14:0) -> AMP + Myristoyl-ACP (n-C14:0ACP) + Diphosphate  (cytosol)
   Genes: WP_006952000.1

33. 3-oxoacyl-[acyl-carrier-protein] synthase (n-C16:0), EC 2.3.1.86
   H+ + Malonyl-[acyl-carrier protein] + Myristoyl-ACP (n-C14:0ACP) -> 3-Oxohexadecanoyl-[acyl-carrier protein] + Acyl carrier protein + CO2  (cytosol)
   Genes: WP_006951294.1 or WP_006951300.1 or WP_006952982.1 or WP_006953206.1

34. 3-oxoacyl-[acyl-carrier-protein] reductase (n-C16:0), EC 2.3.1.86
   3-Oxohexadecanoyl-[acyl-carrier protein] + H+ + Nicotinamide adenine dinucleotide phosphate - reduced <-> R-3-hydroxypalmitoyl-[acyl-carrier protein] + Nicotinamide adenine dinucleotide phosphate  (cytosol)
   Genes: WP_006951181.1 or WP_006951301.1 or WP_006951961.1

35. 3-hydroxyacyl-[acyl-carrier-protein] dehydratase (n-C16:0), EC 4.2.1.59
   R-3-hydroxypalmitoyl-[acyl-carrier protein] -> H2O + Trans-Hexadec-2-enoyl-[acyl-carrier protein]  (cytosol)

36. Enoyl-[acyl-carrier-protein] reductase (NADH) (n-C16:0), EC 1.3.1.9
   H+ + Nicotinamide adenine dinucleotide - reduced + Trans-Hexadec-2-enoyl-[acyl-carrier protein] -> Nicotinamide adenine dinucleotide + Palmitoyl-ACP (n-C16:0ACP)  (cytosol)

37. 3-oxoacyl-[acyl-carrier-protein] synthase (n-C18:0), EC 2.3.1.41
   H+ + Malonyl-[acyl-carrier protein] + Palmitoyl-ACP (n-C16:0ACP) -> 3-Oxooctadecanoyl-[acyl-carrier protein] + Acyl carrier protein + CO2  (cytosol)
   Genes: WP_006951294.1 or WP_006951300.1 or WP_006952982.1 or WP_006953206.1

38. 3-oxoacyl-[acyl-carrier-protein] reductase (n-C18:0), EC 1.1.1.100
   3-Oxooctadecanoyl-[acyl-carrier protein] + H+ + Nicotinamide adenine dinucleotide phosphate - reduced <-> (R)-3-Hydroxyoctadecanoyl-[acyl-carrier protein] + Nicotinamide adenine dinucleotide phosphate  (cytosol)
   Genes: WP_006951181.1 or WP_006951301.1 or WP_006951961.1

39. 3-hydroxyacyl-[acyl-carrier-protein] dehydratase (n-C18:0), EC 4.2.1.61
   (R)-3-Hydroxyoctadecanoyl-[acyl-carrier protein] -> H2O + Trans-octadec-2-enoyl-[acyl-carrier protein]  (cytosol)

40. Enoyl-[acyl-carrier-protein] reductase (NADH) (n-C18:0), EC 1.3.1.9
   H+ + Nicotinamide adenine dinucleotide - reduced + Trans-octadec-2-enoyl-[acyl-carrier protein] -> Nicotinamide adenine dinucleotide + Octadecanoyl-ACP (n-C18:0ACP)  (cytosol)

41. Acyl-[acyl-carrier-protein] synthetase  (n-C14:1), EC 6.2.1.20
   Acyl carrier protein + ATP + Tetradecenoate (n-C14:1) -> AMP + Diphosphate + Cis-tetradec-7-enoyl-[acyl-carrier protein] (n-C14:1)  (cytosol)
   Genes: WP_006952000.1

42. Acyl-[acyl-carrier-protein] synthetase  (n-C16:0), EC 6.2.1.20
   Acyl carrier protein + ATP + Hexadecanoate (n-C16:0) -> AMP + Palmitoyl-ACP (n-C16:0ACP) + Diphosphate  (cytosol)
   Genes: WP_006952000.1

43. Acyl-[acyl-carrier-protein] synthetase  (n-C16:1)
   Acyl carrier protein + ATP + Hexadecenoate (n-C16:1) -> AMP + Cis-hexadec-9-enoyl-[acyl-carrier protein] (n-C16:1) + Diphosphate  (cytosol)
   Genes: WP_006952000.1

44. Acyl-[acyl-carrier-protein] synthetase  (n-C18:1)
   Acyl carrier protein + ATP + Octadecenoate (n-C18:1) -> AMP + Cis-octadec-11-enoyl-[acyl-carrier protein] (n-C18:1) + Diphosphate  (cytosol)
   Genes: WP_006952000.1

45. Acyl-[acyl-carrier-protein] synthetase  (n-C18:0), EC 6.2.1.20
   Acyl carrier protein + ATP + Octadecanoate (n-C18:0) -> AMP + Octadecanoyl-ACP (n-C18:0ACP) + Diphosphate  (cytosol)
   Genes: WP_006952000.1

46. Acyl-[acyl-carrier-protein] synthetase  (n-C12:0), EC 6.2.1.
   Acyl carrier protein + ATP + Dodecanoate (n-C12:0) -> AMP + Dodecanoyl-ACP (n-C12:0ACP) + Diphosphate  (cytosol)
   Genes: WP_006952000.1

47. 3-oxoacyl-[acyl-carrier-protein] synthase (n-C14:0), EC 2.3.1.86
   Dodecanoyl-ACP (n-C12:0ACP) + H+ + Malonyl-[acyl-carrier protein] -> 3-Oxotetradecanoyl-[acyl-carrier protein] + Acyl carrier protein + CO2  (cytosol)
   Genes: WP_006951294.1 or WP_006951300.1 or WP_006952982.1 or WP_006953206.1

48. 3-oxoacyl-[acyl-carrier-protein] reductase (n-C14:0), EC 2.3.1.86
   3-Oxotetradecanoyl-[acyl-carrier protein] + H+ + Nicotinamide adenine dinucleotide phosphate - reduced <-> (R)-3-Hydroxytetradecanoyl-[acyl-carrier protein] + Nicotinamide adenine dinucleotide phosphate  (cytosol)
   Genes: WP_006951181.1 or WP_006951301.1 or WP_006951961.1

49. Acyl-[acyl-carrier-protein] synthetase  (n-C10:0), EC 6.2.1.20
   Acyl carrier protein + ATP + Decanoate (n-C10:0) -> AMP + Decanoyl-ACP (n-C10:0ACP) + Diphosphate  (cytosol)
   Genes: WP_006952000.1

50. 3-oxoacyl-[acyl-carrier-protein] synthase (n-C12:0), EC 2.3.1.86
   Decanoyl-ACP (n-C10:0ACP) + H+ + Malonyl-[acyl-carrier protein] -> 3-Oxododecanoyl-[acyl-carrier protein] + Acyl carrier protein + CO2  (cytosol)
   Genes: WP_006951294.1 or WP_006951300.1 or WP_006952982.1 or WP_006953206.1

51. 3-oxoacyl-[acyl-carrier-protein] reductase (n-C12:0), EC 2.3.1.86
   3-Oxododecanoyl-[acyl-carrier protein] + H+ + Nicotinamide adenine dinucleotide phosphate - reduced <-> (R)-3-Hydroxydodecanoyl-[acyl-carrier protein] + Nicotinamide adenine dinucleotide phosphate  (cytosol)
   Genes: WP_006951181.1 or WP_006951301.1 or WP_006951961.1

52. 3-hydroxyacyl-[acyl-carrier-protein] dehydratase (n-C12:0), EC 4.2.1.59
   (R)-3-Hydroxydodecanoyl-[acyl-carrier protein] -> H2O + Trans-Dodec-2-enoyl-[acyl-carrier protein]  (cytosol)

53. Enoyl-[acyl-carrier-protein] reductase (NADH) (n-C12:0), EC 2.3.1.-
   H+ + Nicotinamide adenine dinucleotide - reduced + Trans-Dodec-2-enoyl-[acyl-carrier protein] -> Dodecanoyl-ACP (n-C12:0ACP) + Nicotinamide adenine dinucleotide  (cytosol)

54. Acyl-[acyl-carrier-protein] synthetase  (n-C8:0), EC 6.2.1.
   Acyl carrier protein + ATP + Octanoate (n-C8:0) -> AMP + Octanoyl-ACP (n-C8:0ACP) + Diphosphate  (cytosol)
   Genes: WP_006952000.1

55. D-alanine-D-alanine ligase (reversible), EC 6.3.2.4
   2 D-Alanine + ATP <-> ADP + D-Alanyl-D-alanine + H+ + Phosphate  (cytosol)
   Genes: WP_006951155.1

56. UDP-N-acetylmuramoyl-L-alanyl-D-glutamyl-meso-2,6-diaminopimeloyl-D-alanyl-D-alanine synthetase, EC 6.3.2.10
   D-Alanyl-D-alanine + ATP + UDP-N-acetylmuramoyl-L-alanyl-D-gamma-glutamyl-meso-2,6-diaminopimelate -> ADP + H+ + Phosphate + UDP-N-acetylmuramoyl-L-alanyl-D-glutamyl-meso-2,6-diaminopimeloyl-D-alanyl-D-alanine  (cytosol)
   Genes: WP_006950865.1

57. Phospho-N-acetylmuramoyl-pentapeptide-transferase (meso-2,6-diaminopimelate), EC 2.7.8.13
   Undecaprenyl phosphate + UDP-N-acetylmuramoyl-L-alanyl-D-glutamyl-meso-2,6-diaminopimeloyl-D-alanyl-D-alanine -> Undecaprenyl-diphospho-N-acetylmuramoyl-L-alanyl-D-glutamyl-meso-2,6-diaminopimeloyl-D-alanyl-D-alanine + UMP  (cytosol)
   Genes: WP_006953039.1

58. UDP-N-acetylglucosamine-N-acetylmuramyl-(pentapeptide)pyrophosphoryl-undecaprenol N-acetylglucosamine transferase, EC 2.4.1.227
   UDP-N-acetyl-D-glucosamine + Undecaprenyl-diphospho-N-acetylmuramoyl-L-alanyl-D-glutamyl-meso-2,6-diaminopimeloyl-D-alanyl-D-alanine -> H+ + Undecaprenyl-diphospho-N-acetylmuramoyl-(N-acetylglucosamine)-L-ala-D-glu-meso-2,6-diaminopimeloyl-D-ala-D-ala + UDP  (cytosol)
   Genes: WP_006952655.1

59. Ethanolamine ammonia-lyase, EC 4.3.1.7
   Ethanolamine -> Acetaldehyde + Ammonium  (cytosol)

60. Fatty-acid-CoA ligase (decanoate transport via vectoral Co-A coupling)
   ATP [cytosol] + Coenzyme A [cytosol] + Decanoate (n-C10:0) [periplasm] + H+ [periplasm] -> AMP [cytosol] + Decanoyl-CoA (n-C10:0CoA) [cytosol] + H+ [cytosol] + Diphosphate [cytosol]
   Genes: WP_006951595.1 or WP_006951959.1

61. Fatty-acid-CoA thioesterase (decanoate), EC 3.1.2.2
   Decanoyl-CoA (n-C10:0CoA) + H2O -> Coenzyme A + Decanoate (n-C10:0) + H+  (cytosol)

62. Fatty-acid-CoA ligase (dodecanoate transport via vectoral Co-A coupling)
   ATP [cytosol] + Coenzyme A [cytosol] + Dodecanoate (n-C12:0) [periplasm] + H+ [periplasm] -> AMP [cytosol] + Dodecanoyl-CoA (n-C12:0CoA) [cytosol] + H+ [cytosol] + Diphosphate [cytosol]
   Genes: WP_006951595.1 or WP_006951959.1

63. Fatty-acid-CoA thioesterase (dodecanoate), EC 3.1.2.2
   Dodecanoyl-CoA (n-C12:0CoA) + H2O -> Coenzyme A + Dodecanoate (n-C12:0) + H+  (cytosol)

64. Fatty-acid-CoA ligase (tetradecanoate transport via vectoral Co-A coupling)
   ATP [cytosol] + Coenzyme A [cytosol] + H+ [periplasm] + Tetradecanoate (n-C14:0) [periplasm] -> AMP [cytosol] + H+ [cytosol] + Diphosphate [cytosol] + Tetradecanoyl-CoA (n-C14:0CoA) [cytosol]
   Genes: WP_006951595.1 or WP_006951959.1

65. Fatty-acid-CoA thioesterase (tetradecanoate), EC 3.1.2.2
   H2O + Tetradecanoyl-CoA (n-C14:0CoA) -> Coenzyme A + H+ + Tetradecanoate (n-C14:0)  (cytosol)

66. Fatty-acid-CoA ligase (tetradecenoate transport via vectoral Co-A coupling)
   ATP [cytosol] + Coenzyme A [cytosol] + H+ [periplasm] + Tetradecenoate (n-C14:1) [periplasm] -> AMP [cytosol] + H+ [cytosol] + Diphosphate [cytosol] + Tetradecenoyl-CoA (n-C14:1CoA) [cytosol]
   Genes: WP_006951595.1 or WP_006951959.1

67. Fatty-acid-CoA thioesterase (tetradecenoate)
   H2O + Tetradecenoyl-CoA (n-C14:1CoA) -> Coenzyme A + H+ + Tetradecenoate (n-C14:1)  (cytosol)

68. Fatty-acid-CoA ligase (hexadecanoate transport via vectoral Co-A coupling)
   ATP [cytosol] + Coenzyme A [cytosol] + H+ [periplasm] + Hexadecanoate (n-C16:0) [periplasm] -> AMP [cytosol] + H+ [cytosol] + Palmitoyl-CoA (n-C16:0CoA) [cytosol] + Diphosphate [cytosol]
   Genes: WP_006951595.1 or WP_006951959.1

69. Fatty-acid-CoA thioesterase (hexadecanoate), EC 3.1.2.22
   H2O + Palmitoyl-CoA (n-C16:0CoA) -> Coenzyme A + H+ + Hexadecanoate (n-C16:0)  (cytosol)

70. Fatty-acid-CoA ligase (hexadecenoate transport via vectoral Co-A coupling)
   ATP [cytosol] + Coenzyme A [cytosol] + H+ [periplasm] + Hexadecenoate (n-C16:1) [periplasm] -> AMP [cytosol] + H+ [cytosol] + Hexadecenoyl-CoA (n-C16:1CoA) [cytosol] + Diphosphate [cytosol]
   Genes: WP_006951595.1 or WP_006951959.1

71. Fatty-acid-CoA thioesterase (hexadecenoate)
   H2O + Hexadecenoyl-CoA (n-C16:1CoA) -> Coenzyme A + H+ + Hexadecenoate (n-C16:1)  (cytosol)

72. Fatty-acid-CoA ligase (octadecanoate transport via vectoral Co-A coupling)
   ATP [cytosol] + Coenzyme A [cytosol] + H+ [periplasm] + Octadecanoate (n-C18:0) [periplasm] -> AMP [cytosol] + H+ [cytosol] + Diphosphate [cytosol] + Stearoyl-CoA (n-C18:0CoA) [cytosol]
   Genes: WP_006951595.1 or WP_006951959.1

73. Fatty-acid-CoA thioesterase (octadecanoate), EC 3.1.2.2
   H2O + Stearoyl-CoA (n-C18:0CoA) -> Coenzyme A + H+ + Octadecanoate (n-C18:0)  (cytosol)

74. Fatty-acid-CoA ligase (octadecenoate transport via vectoral Co-A coupling)
   ATP [cytosol] + Coenzyme A [cytosol] + H+ [periplasm] + Octadecenoate (n-C18:1) [periplasm] -> AMP [cytosol] + H+ [cytosol] + Octadecenoyl-CoA (n-C18:1CoA) [cytosol] + Diphosphate [cytosol]
   Genes: WP_006951595.1 or WP_006951959.1

75. Fatty-acid-CoA thioesterase (octadecenoate)
   H2O + Octadecenoyl-CoA (n-C18:1CoA) -> Coenzyme A + H+ + Octadecenoate (n-C18:1)  (cytosol)

76. Fatty-acid-CoA ligase (hexanoate transport via vectoral Co-A coupling)
   ATP [cytosol] + Coenzyme A [cytosol] + H+ [periplasm] + Hexanoate (n-C6:0) [periplasm] -> AMP [cytosol] + H+ [cytosol] + Hexanoyl-CoA (n-C6:0CoA) [cytosol] + Diphosphate [cytosol]
   Genes: WP_006951595.1 or WP_006951959.1

77. Fatty-acid-CoA ligase (octanoate transport via vectoral Co-A coupling)
   ATP [cytosol] + Coenzyme A [cytosol] + H+ [periplasm] + Octanoate (n-C8:0) [periplasm] -> AMP [cytosol] + H+ [cytosol] + Octanoyl-CoA (n-C8:0CoA) [cytosol] + Diphosphate [cytosol]
   Genes: WP_006951595.1 or WP_006951959.1

78. Fatty-acid-CoA thioesterase (octanoate)
   H2O + Octanoyl-CoA (n-C8:0CoA) -> Coenzyme A + H+ + Octanoate (n-C8:0)  (cytosol)

79. Alpha-D-glucose cytidylyltransferase, EC 2.7.7.33
   CTP + D-Glucose 1-phosphate + H+ <-> Diphosphate + CDP-glucose  (cytosol)
   Genes: WP_006952111.1

80. CDP glucose 4 6 dehydratase, EC 4.2.1.45
   CDP-glucose -> H2O + CDP-4-dehydro-6-deoxy-D-glucose  (cytosol)

81. CDP 4 dehydro 6 deoxyglucose reductase
   H+ + Nicotinamide adenine dinucleotide - reduced + CDP-4-dehydro-6-deoxy-D-glucose -> H2O + Nicotinamide adenine dinucleotide + CDP-4-dehydro-3-6-dideoxy-D-glucose  (cytosol)

82. CDP abequose synthase
   H+ + Nicotinamide adenine dinucleotide - reduced + CDP-4-dehydro-3-6-dideoxy-D-glucose -> Nicotinamide adenine dinucleotide + CDP-abequose  (cytosol)

83. Glucose-1-phosphate thymidylyltransferase, EC 2.7.7.24
   DTTP + D-Glucose 1-phosphate + H+ -> DTDPglucose + Diphosphate  (cytosol)
   Genes: WP_006952111.1 or WP_006952230.1

84. DTDPglucose 4,6-dehydratase, EC 4.2.1.46
   DTDPglucose -> DTDP-4-dehydro-6-deoxy-D-glucose + H2O  (cytosol)
   Genes: WP_006951092.1 or WP_006951588.1

85. DTDP-4-dehydrorhamnose 3,5-epimerase, EC 5.1.3.13
   DTDP-4-dehydro-6-deoxy-D-glucose -> DTDP-4-dehydro-6-deoxy-L-mannose  (cytosol)
   Genes: WP_006953232.1

86. DTDP-4-dehydrorhamnose reductase, EC 1.1.1.133
   DTDP-4-dehydro-6-deoxy-L-mannose + H+ + Nicotinamide adenine dinucleotide phosphate - reduced -> DTDP-L-rhamnose + Nicotinamide adenine dinucleotide phosphate  (cytosol)
   Genes: WP_006953398.1

87. Glutamine-fructose-6-phosphate transaminase, EC 2.6.1.16
   D-Fructose 6-phosphate + L-Glutamine -> D-Glucosamine 6-phosphate + L-Glutamate  (cytosol)
   Genes: WP_006952199.1

88. Glutamate racemase, EC 5.1.1.3
   D-Glutamate <-> L-Glutamate  (cytosol)
   Genes: WP_006953747.1

89. Myo-inositol 1-phosphatase, EC 3.1.3.25
   H2O + 1D-myo-Inositol 1-phosphate -> Myo-Inositol + Phosphate  (cytosol)

90. O-antigen Acetyl-Transferase
   Acetyl-CoA + Undecaprenyl diphosphate galactose-rhamnose-mannose-abequose -> Coenzyme A + Undecaprenyl diphosphate galactose-rhamnose-mannose-abequose-acetyl  (cytosol)

91. UDP-N-acetylglucosamine diphosphorylase, EC 2.7.7.23
   N-Acetyl-D-glucosamine 1-phosphate + H+ + UTP -> Diphosphate + UDP-N-acetyl-D-glucosamine  (cytosol)

92. UDP-N-acetylglucosamine 1-carboxyvinyltransferase, EC 2.5.1.7
   Phosphoenolpyruvate + UDP-N-acetyl-D-glucosamine -> Phosphate + UDP-N-acetyl-3-O-(1-carboxyvinyl)-D-glucosamine  (cytosol)

93. UDP-N-acetylenolpyruvoylglucosamine reductase, EC 1.3.1.98
   H+ + Nicotinamide adenine dinucleotide phosphate - reduced + UDP-N-acetyl-3-O-(1-carboxyvinyl)-D-glucosamine -> Nicotinamide adenine dinucleotide phosphate + UDP-N-acetylmuramate  (cytosol)

94. UDP-N-acetylmuramoyl-L-alanine synthetase, EC 6.3.2.8
   L-Alanine + ATP + UDP-N-acetylmuramate -> ADP + H+ + Phosphate + UDP-N-acetylmuramoyl-L-alanine  (cytosol)
   Genes: WP_006952654.1

95. UDP-N-acetylmuramoyl-L-alanyl-D-glutamate synthetase, EC 6.3.2.9
   ATP + D-Glutamate + UDP-N-acetylmuramoyl-L-alanine -> ADP + H+ + Phosphate + UDP-N-acetylmuramoyl-L-alanyl-D-glutamate  (cytosol)
   Genes: WP_006952657.1

96. UDP-N-acetylmuramoyl-L-alanyl-D-glutamyl-meso-2,6-diaminopimelate synthetase, EC 6.3.2.13
   Meso-2,6-Diaminoheptanedioate + ATP + UDP-N-acetylmuramoyl-L-alanyl-D-glutamate -> ADP + H+ + Phosphate + UDP-N-acetylmuramoyl-L-alanyl-D-gamma-glutamyl-meso-2,6-diaminopimelate  (cytosol)
   Genes: WP_006953040.1

97. Undecaprenyl-diphosphatase
   H2O + Undecaprenyl diphosphate -> H+ + Phosphate + Undecaprenyl phosphate  (cytosol)
   Genes: WP_006952470.1

98. Undecaprenyl-diphosphatase (periplasm)
   H2O + Undecaprenyl diphosphate -> H+ + Phosphate + Undecaprenyl phosphate  (extracellular space)
   Genes: WP_006952470.1

99. UDPglucose 6-dehydrogenase, EC 1.1.1.22
   H2O + 2 Nicotinamide adenine dinucleotide + UDPglucose -> 3 H+ + 2 Nicotinamide adenine dinucleotide - reduced + UDP-D-glucuronate  (cytosol)
   Genes: WP_006952149.1

100. GDP-mannose phyrophosphatase, EC 3.6.1.21
   GDP-D-mannose + H2O -> GMP + 2 H+ + D-Mannose 1-phosphate  (cytosol)

101. Mannose-1-phosphate guanylyltransferase (GDP), EC 2.7.7.22
   GDP + H+ + D-Mannose 1-phosphate -> GDP-D-mannose + Phosphate  (cytosol)
   Genes: WP_006952924.1 or WP_018572252.1

Genes: WP_006951181.1, WP_006951301.1, WP_006951961.1, WP_006951294.1, WP_006951300.1, WP_006952982.1, WP_006953206.1, WP_006952000.1, WP_006951155.1, WP_006951595.1, WP_006951959.1, WP_006952111.1, WP_006952230.1, WP_006952199.1, WP_006953747.1, WP_006952924.1, WP_018572252.1, WP_006953039.1, WP_006953232.1, WP_006953398.1, WP_006951092.1, WP_006951588.1, WP_006953040.1, WP_006952655.1, WP_006952657.1, WP_006952654.1, WP_006952470.1, WP_006952149.1, WP_006950865.1